Path2Models BMID000000140957: Zeatin biosynthesis
Organism: Saccharopolyspora erythraea (strain NRRL 23338)
2 reactions and 1 gene.
The model assigns no subsystems; reactions are grouped by the KEGG pathway of their KEGG reaction, so a group may be only a fragment of its pathway. Arrows are two-way because the pipeline did not curate directions.

1. delta2-isopentenyl-diphosphate:tRNA isopentenyltransferase, EC 2.5.1.75, 2.5.1.8
   Dimethylallyl diphosphate + polynucleotide <=> diphosphate(3-) + tRNA containing 6-isopentenyladenosine  (intracellular)
   Genes: miaA [SACE_1752]
   KEGG R01122

2. R08078
   cis-zeatin riboside monophosphate <=> cis-prenyl-tRNA  (intracellular)
   KEGG R08078